Cysteine Metabolism in Escherichia coli (genome 562.63869)
Subsystem of BiGGr 562_63869, a genome-scale metabolic model of Escherichia coli (genome 562.63869). It holds 14 reactions and 26 genes.
The model file names no subsystems; reactions are grouped by the subsystem or pathway that their identifiers have in BiGG, VMH, KEGG or MetaCyc, so a group may be only a fragment of its pathway.

- ATP(4-) + GTP(4-) + H2O + sulfate → 5'-adenylyl sulfate(2-) + GDP(3-) + phosphate + diphosphate(3-) in the cytosol. Sulfate adenyltransferase (EC 2.7.7.4), encoded by HJCGBEEI_02959 and HJCGBEEI_02958.
- 5'-adenylyl sulfate(2-) + ATP(4-) → ADP(3-) + hydron + 3'-phosphonato-5'-adenylyl sulfate(4-) in the cytosol. adenylyl-sulfate kinase (EC 2.7.1.25), encoded by HJCGBEEI_02957.
- 5 hydron + 3 NADPH(4-) + sulfite → 3 H2O + hydrogen sulfide + 3 NADP(3-) in the cytosol. sulfite reductase (NADPH2) (EC 1.8.1.2), encoded by HJCGBEEI_02964 and HJCGBEEI_02963.
- O-acetyl-L-serine + hydrogen sulfide → acetate + L-cysteine zwitterion + hydron in the cytosol. cysteine synthase (EC 2.5.1.47, 2.5.1.65), encoded by HJCGBEEI_02594 or HJCGBEEI_02588.
- L-cysteine zwitterion + H2O → hydrogen sulfide + ammonium + pyruvate in the cytosol. Cysteine Desulfhydrase (EC 4.4.1.1, 4.4.1.28, 4.4.1.8), encoded by HJCGBEEI_03260 or HJCGBEEI_04038.
- 2-oxoglutarate(2-) + L-cysteine zwitterion → L-glutamate(1-) + 3-mercaptopyruvate in the cytosol. cysteine transaminase irreversible (EC 2.6.1.1, 2.6.1.3), encoded by HJCGBEEI_01048.
- hydrogen cyanide + 3-mercaptopyruvate → hydron + pyruvate + thiocyanate in the cytosol. 3-mercaptopyruvate sulfurtransferase (EC 2.8.1.2), encoded by HJCGBEEI_02713.
- 3-sulfinato-L-alaninate(2-) + 2 hydron → L-alanine + sulfur dioxide in the cytosol. L-cysteine sulfinic acid desulfurase (EC 4.1.1.12, 4.4.1.1), encoded by HJCGBEEI_03011 or HJCGBEEI_01802.
- Reduced thioredoxin + 3'-phosphonato-5'-adenylyl sulfate(4-) → Oxidized thioredoxin + 2 hydron + adenosine 3',5'-bismonophosphate(4-) + sulfite in the cytosol. Phosphoadenylyl-sulfate reductase (thioredoxin), encoded by (HJCGBEEI_02793 and HJCGBEEI_02962) or (HJCGBEEI_04113 and HJCGBEEI_02962).
- H2O + adenosine 3',5'-bismonophosphate(4-) → adenosine 5'-monophosphate(2-) + phosphate in the cytosol. 3',5'-bisphosphate nucleotidase (EC 3.1.3.7, 3.1.3.97), encoded by HJCGBEEI_04624.
- Glutaredoxin (reduced) + 3'-phosphonato-5'-adenylyl sulfate(4-) → Glutaredoxin (oxidized) + 2 hydron + adenosine 3',5'-bismonophosphate(4-) + sulfite in the cytosol. Phosphoadenylyl-sulfate reductase (glutaredoxin), encoded by (HJCGBEEI_03926 and HJCGBEEI_02962) or (HJCGBEEI_04889 and HJCGBEEI_02962) or (HJCGBEEI_01206 and HJCGBEEI_02962) or (HJCGBEEI_01773 and HJCGBEEI_02962).
- acetyl-CoA(4-) + L-serine ⇌ O-acetyl-L-serine + coenzyme A(4-) in the cytosol. serine O-acetyltransferase (EC 2.3.1.30), encoded by HJCGBEEI_03923.
- L-cysteinylglycine zwitterion + H2O → L-cysteine zwitterion + glycine in the cytosol. alanyl aminopeptidase (cys-gly) (EC 3.4.11.1, 3.4.11.2, 3.4.11.23), encoded by HJCGBEEI_01053 or HJCGBEEI_04972 or HJCGBEEI_00300.
- D-cysteine zwitterion + H2O → hydrogen sulfide + ammonium + pyruvate in the cytosol. D-cysteine desulfhydrase (EC 4.4.1.15), encoded by HJCGBEEI_05000.